One subsystem of AGORA2 Escherichia coli PA41, a genome-scale metabolic model of Escherichia coli PA41, version 2.01: 7 reactions and 9 genes.

reaction | equation | compartment | EC | gene rule | PMID
Sulfate adenyltransferase | ATP + GTP + Water + sulfate → 5-adenylyl sulfate(2-) + GDP + hydrogenphosphate + Diphosphate | cytosol | 2.7.7.4 | BF00_RS08795 and BF00_RS08800 | -
Taurine dioxygenase | 2-Oxoglutarate + O2 + Taurine → Aminoacetaldehyde + Carbon dioxide + proton + Sulfite + Succinate | cytosol | 1.14.11.17 | BF00_RS23130 | -
sulfite reductase (NADPH2) | 5 proton + 3 Nicotinamide adenine dinucleotide phosphate - reduced + Sulfite → 3 Water + Hydrogen sulfide + 3 Nicotinamide adenine dinucleotide phosphate | cytosol | 1.8.1.2 | 1005509.3.3536_14.peg or 1005509.3.3537_15.peg | -
Thiosulfate Sulfurtransferase | hydrogen cyanide + thiosulfate(2-) ⇌ proton + Sulfite + thiocyanate | cytosol | 2.8.1.1 | BF00_RS05655 | -
FMN-dependent monooxygenase taurine | Reduced FMN + O2 + Taurine → Aminoacetaldehyde + FMN + Water + proton + Sulfite | cytosol | - | BF00_RS20230 | -
AMP,sulfite:thioredoxin-disulfide oxidoreductase(adenosine-5-phosphosulfate-forming) | Water + Phosphoadenosine phosphosulfate + Reduced thioredoxin → AMP + 2 proton + hydrogenphosphate + Sulfite + Oxidized thioredoxin | cytosol | 1.8.4.10 | BF00_RS08745 and unknown gene | -
Thioredoxin reductase (EC 1.8.1.9) | proton + Nicotinamide adenine dinucleotide phosphate - reduced + Oxidized thioredoxin ⇌ Nicotinamide adenine dinucleotide phosphate + Reduced thioredoxin | cytosol | 1.8.1.9 | BF00_RS20455 | -

Genes: BF00_RS08745, BF00_RS08795, BF00_RS08800, 1005509.3.3536_14.peg, 1005509.3.3537_15.peg, BF00_RS23130, BF00_RS20230, BF00_RS05655, BF00_RS20455

Subsystem: Sulfur metabolism